AGORA2 Enterococcus faecium EnGen0323: Pentose and glucuronate interconversions
Organism: Enterococcus faecium EnGen0323
23 reactions and 34 genes.

1. D-Arabinonate hydro-lyase
   D-Arabinonate <=> 2-Dehydro-3-deoxy-D-xylonate + Water  (cytosol)
   Genes: WP_002287570.1

2. L-arabinitol:NADP oxidoreductase, EC 1.1.1.21
   L-arabinitol + Nicotinamide adenine dinucleotide phosphate <=> L-arabinose + proton + Nicotinamide adenine dinucleotide phosphate - reduced  (cytosol)
   Genes: UKO_RS18880

3. L-arabinose isomerase, EC 5.3.1.4
   L-arabinose <=> L-Ribulose  (cytosol)
   Genes: (UKO_RS09600 or araA [WP_002287282.1]) or (UKO_RS09525 or manA [WP_002294110.1])

4. altronate hydrolase, EC 4.2.1.7
   D-Altronate => 2-Dehydro-3-deoxy-D-gluconate + Water  (cytosol)
   Genes: E6A31_RS12030 [WP_002286002.1]

5. 2-dehydro-3-deoxygluconokinase, EC 2.7.1.178, 2.7.1.45
   2-Dehydro-3-deoxy-D-gluconate + ATP => 2-Dehydro-3-deoxy-D-gluconate 6-phosphate + ADP + proton  (cytosol)
   Genes: UKO_RS18920

6. 2-deoxy-D-gluconate 3-dehydrogenase
   2-Dehydro-3-deoxy-D-gluconate + Nicotinamide adenine dinucleotide <=> 2,5-Diketo-3-deoxy-D-gluconate + proton + Nicotinamide adenine dinucleotide - reduced  (cytosol)
   Genes: UKO_RS14025

7. 2-deoxy-D-gluconate 3-dehydrogenase
   2-Deoxy-D-gluconate + Nicotinamide adenine dinucleotide <=> 3-Dehydro-2-deoxy-D-gluconate + proton + Nicotinamide adenine dinucleotide - reduced  (cytosol)
   Genes: UKO_RS14025

8. GDP-L-galactose phosphorylase
   hydrogenphosphate + GDP-L-galactose <=> D-galactopyranose 1-phosphate + GDP + proton  (cytosol)
   Genes: WP_002294414.1

9. D-Gluconate:NAD+ 5-oxidoreductase
   D-gluconate + Nicotinamide adenine dinucleotide <=> 5-Dehydro-D-gluconate + proton + Nicotinamide adenine dinucleotide - reduced  (cytosol)
   Genes: E6A31_RS01095 [WP_033582433.1]

10. D-Galactono-1,4-lactone hydroxyacylhydrolase
   gamma-D-Galactonolactone + Water <=> D-Galactonate + proton  (cytosol)
   Genes: pth [WP_002287401.1]

11. ATP:D-galacturonate 1-phosphotransferase
   ATP + D-Galacturonate <=> ADP + D-Galacturonate 1-phosphate  (cytosol)
   Genes: udk [WP_002289751.1]

12. glucuronate isomerase (D-glucuronate), EC 5.3.1.12
   D-glucuronate <=> D-Fructuronate  (cytosol)
   Genes: uxaC [WP_002303177.1] or UKO_RS11605

13. Mannonate oxidoreductase, EC 1.1.1.57
   D-Mannonate + Nicotinamide adenine dinucleotide <=> D-Fructuronate + proton + Nicotinamide adenine dinucleotide - reduced  (cytosol)
   Genes: UKO_RS17065

14. glucuronate isomerase (D-galacturonate), EC 5.3.1.12
   D-Galacturonate <=> D-Tagaturonate  (cytosol)
   Genes: UKO_RS11605 or uxaC [WP_002303177.1]

15. tagaturonate reductase, EC 1.1.1.58
   D-Altronate + Nicotinamide adenine dinucleotide <=> proton + Nicotinamide adenine dinucleotide - reduced + D-Tagaturonate  (cytosol)
   Genes: UKO_RS11615

16. D-mannonate hydrolyase, EC 4.2.1.8
   D-Mannonate => 2-Dehydro-3-deoxy-D-gluconate + Water  (cytosol)
   Genes: uxuA [WP_002303246.1] or UKO_RS17070 or uxuA [WP_002296654.1] or UKO_RS16780

17. L-ribulose-5-phosphate 3-epimerase, EC 5.1.3.22, 5.-.-.-
   L-Ribulose 5-phosphate <=> L-Xylulose 5-phosphate  (cytosol)
   Genes: 1158651.3.2771_38.peg or 1158651.3.533_38.peg

18. L-ribulose-phosphate 4-epimerase, EC 5.1.3.4
   L-Ribulose 5-phosphate <=> D-xylulose 5-phosphate(2-)  (cytosol)
   Genes: E6A31_RS10670 [WP_002287284.1] or UKO_RS11045 or UKO_RS19035 or UKO_RS09605

19. UDP galactose:undecaprenyl-phosphate galactose phosphotransferase
   Undecaprenyl phosphate + UDP-D-galactose(2-) <=> alpha-D-Galactosyl-diphosphoundecaprenol + UMP  (cytosol)
   Genes: UKO_RS07820 or UKO_RS05515

20. UDP-L-arabinose 4-epimerase
   UDP-L-arabinose <=> UDP-alpha-D-xylose(2-)  (cytosol)
   Genes: WP_002289253.1 or E6A31_RS06845 [WP_002287767.1]

21. UDP-glucose 4,6-hydro-lyase (UDP-4-dehydro-6-deoxy-D-glucose-forming)
   UDPglucose <=> Water + UDP-4-dehydro-6-deoxy-D-glucose  (cytosol)
   Genes: UKO_RS17070 or uxuA [WP_002296654.1] or UKO_RS16780 or uxuA [WP_002303246.1]

22. UDPglucoseNAD+ oxidoreductase, EC 1.1.1.22
   Water + 2 Nicotinamide adenine dinucleotide + UDPglucose <=> 3 proton + 2 Nicotinamide adenine dinucleotide - reduced + UDP-D-glucuronate  (cytosol)
   Genes: WP_002312259.1 or UKO_RS07815

23. xylose isomerase, EC 5.3.1.5
   aldehydo-D-xylose <=> D-xylulose  (cytosol)
   Genes: E6A31_RS08105 [WP_002288574.1] or UKO_RS15665

Genes: WP_002287570.1, UKO_RS18880, E6A31_RS12030, UKO_RS09600, araA, UKO_RS09525, manA, UKO_RS18920, UKO_RS14025, WP_002294414.1, E6A31_RS01095, pth, udk, uxaC, UKO_RS11605, UKO_RS17065, uxuA, UKO_RS17070, UKO_RS16780, 1158651.3.2771_38.peg, 1158651.3.533_38.peg, E6A31_RS10670, UKO_RS11045, UKO_RS19035, UKO_RS09605, UKO_RS11615, UKO_RS07820, UKO_RS05515, WP_002289253.1, E6A31_RS06845, WP_002312259.1, UKO_RS07815, E6A31_RS08105, UKO_RS15665